Exchange/demand reaction in Corynebacteriumruchotii ATCC 33806
Subsystem of AGORA2 Corynebacteriumruchotii ATCC 33806, a genome-scale metabolic model of Corynebacteriumruchotii ATCC 33806, version 2.01. It holds 109 reactions and 98 genes.
Reactions are grouped by the subsystem they have in other AGORA2 strains.

1. Demand for ATP, Cytosolic (DM_atp_c_)
   ATP + H2O => ADP + H+ + phosphate  (cytoplasm)

2. DNA replication (dreplication)
   => DNA replication  (cytoplasm)
   Genes: CORMATOL_RS00090 and unknown gene and CORMATOL_RS03480 and CORMATOL_RS00710 and CORMATOL_RS11610 and CORMATOL_RS08170 and CORMATOL_RS07510 and unknown gene and CORMATOL_RS05550 and CORMATOL_RS06260 and CORMATOL_RS06270 and CORMATOL_RS09775 and CORMATOL_RS03505 and unknown gene and CORMATOL_RS03585 and CORMATOL_RS00855 and unknown genes and CORMATOL_RS12995 and CORMATOL_RS07085 and CORMATOL_RS03520 and unknown gene and CORMATOL_RS08440

3. Protein biosynthesis (pbiosynthesis)
   => Protein biosynthesis  (cytoplasm)
   Genes: CORMATOL_RS01595 and CORMATOL_RS05405 and unknown gene and CORMATOL_RS11245 and CORMATOL_RS01900 and CORMATOL_RS01620 and CORMATOL_RS05245 and CORMATOL_RS01485 and CORMATOL_RS01580 and unknown gene and CORMATOL_RS04500 and CORMATOL_RS01605 and unknown gene and CORMATOL_RS12805 and CORMATOL_RS06940 and CORMATOL_RS00300 and CORMATOL_RS08865 and CORMATOL_RS01785 and CORMATOL_RS08510 and CORMATOL_RS11480 and CORMATOL_RS11000 and unknown gene and CORMATOL_RS01890 and CORMATOL_RS01600 and CORMATOL_RS11485 and CORMATOL_RS04745 and CORMATOL_RS06980 and CORMATOL_RS02065 and CORMATOL_RS12905 and CORMATOL_RS06985 and CORMATOL_RS01610 and CORMATOL_RS07110 and CORMATOL_RS01295 and CORMATOL_RS10985 and CORMATOL_RS06415 and CORMATOL_RS01300 and CORMATOL_RS05420 and CORMATOL_RS05360 and CORMATOL_RS09960 and CORMATOL_RS01895 and CORMATOL_RS11920 and CORMATOL_RS01625 and CORMATOL_RS01260 and CORMATOL_RS01480 and CORMATOL_RS09050 and CORMATOL_RS12900 and CORMATOL_RS01590 and CORMATOL_RS12910 and CORMATOL_RS01795 and CORMATOL_RS01980 and CORMATOL_RS12920 and CORMATOL_RS01630 and CORMATOL_RS02370 and CORMATOL_RS01970 and CORMATOL_RS01975 and CORMATOL_RS01990 and CORMATOL_RS08105 and CORMATOL_RS01615 and CORMATOL_RS10980 and CORMATOL_RS00085 and CORMATOL_RS04450 and CORMATOL_RS08930 and CORMATOL_RS11005 and CORMATOL_RS01585 and CORMATOL_RS05560 and CORMATOL_RS00095 and CORMATOL_RS01885 and CORMATOL_RS13880 and unknown gene and CORMATOL_RS01905 and CORMATOL_RS13580 and CORMATOL_RS13875 and CORMATOL_RS01910 and CORMATOL_RS11385 and CORMATOL_RS02060 and CORMATOL_RS10930 and CORMATOL_RS01790

4. RNA transcription (rtranscription)
   => RNA transcription  (cytoplasm)
   Genes: CORMATOL_RS05095 and unknown gene and CORMATOL_RS01310 and unknown gene and CORMATOL_RS01985 and CORMATOL_RS03400 and CORMATOL_RS03475 and CORMATOL_RS01315 and unknown genes and CORMATOL_RS08530 and CORMATOL_RS08380 and CORMATOL_RS04695

Boundary reactions, cytoplasm, leaves the system: 2-(Hydroxymethyl)phenol; 4-Hydroxy-benzyl alcohol; 5-deoxyribose; Hydroquinone; Biotin; teichuronic acid (GlcA + GalNac, 45 repeating unit).

Boundary reactions, extracellular, both ways: meso-2,6-Diaminoheptanedioate; Acetate; N-acetyl-D-glucosamine; L-alanine; L-alanyl-L-aspartate; L-alanyl-L-glutamine; L-alanyl-L-glutamate; L-alanylglycine; L-alanyl-L-histidine; L-alanyl-L-leucine; L-alanyl-L-threonine; L-arabinose; Arbutin; L-arginine; L-asparagine; Biotin; benzoate; Benzamide; calcium(2+); Cadmium; L-cysteinylglycine; Choline; Citrate; Chloride; Carbon dioxide; Co2+; Cu2+; Cytidine; Dextrin; 2-deoxy-D-ribose; Fe2+; Fe3+; Folate; D-Fructose; galactitol; D-Glucosamine; D-glucose; L-glutamine; L-glutamate; Glycyl-L-asparagine; Glycyl-L-aspartate; glycine betaine; Glycerol 3-phosphate; Gly-Cys; Glycyl-L-glutamine; Glycyl-L-glutamate; Glycylleucine; Glycyl-L-methionine; Glycylphenylalanine; Glycylproline; Glycyl-L-tyrosine; proton; Water; Hg2+; Hypoxanthine; potassium; L-lactate; Maltose; Maltohexaose; maltotriose; D-Mannose; D-Methionine; L-methionine; L-methionyl-L-alanine; L-methionine-R-sulfoxide; L-Methionine Sulfoxide; magnesium; Mn2+; D-Mannitol; Sodium; Ammonium; NMN; Nitrite; Nitrate; O2; octadecanoate (n-C18:0); Ornithine; Lead; Protoheme; hydrogenphosphate; (R)-Pantothenate; Diphosphate; L-proline; D-ribose; Riboflavin; Salicin; D-glucitol; L-serine; sulfate; Spermidine; Succinate; Sucrose; Thiamin; Trehalose; L-tyrosine; uracil; Zinc.

Boundary reactions, cytoplasm, both ways: Produced biomass; Peptidoglycan polymer (n-1 subunits).